Butanoate metabolism in an organism or community that the file does not name
Subsystem of zebraGEM2_model (sysbiolux/IDARE-QuickStart), a genome-scale metabolic model of an organism or community that the file does not name. It holds 4 reactions and 5 genes.
The model file names no subsystems; reactions are grouped by the subsystem or pathway that their identifiers have in BiGG, VMH, KEGG or MetaCyc, so a group may be only a fragment of its pathway.

reaction | equation | compartment | EC | gene rule | PMID
ACOAD1fm: Butanoyl-CoA:oxygen 2-oxidoreductase [mitochondria] | Butanoyl-CoA + FAD → Crotonoyl-CoA + FADH2 | mitochondrial matrix | 1.3.3.6, 1.3.8.1, 1.3.8.7 | acads or acadm | -
BDH: (R)-3-Hydroxybutanoate:NAD+ oxidoreductase [cytosol] | (R)-3-Hydroxybutanoate + NAD+ ⇌ Acetoacetate + H+ + NADH | cytoplasm | 1.1.1.30 | bdh2 | -
BDHm: (R)-3-Hydroxybutanoate:NAD+ oxidoreductase [mitochondrial inner membrane] | (R)-3-Hydroxybutanoate + NAD+ ⇌ Acetoacetate + H+ + NADH | mitochondrial matrix | 1.1.1.30 | bdh1 | -
BTS_nadph: [Golgi membrane] | Butanal + H+ + NADPH ⇌ 1-Butanol + NADP+ | cytoplasm | 1.1.1, 1.1.1.-, 1.1.1.1 | wwox | -

Genes: acads, acadm, bdh2, bdh1, wwox